Transport, Inner Membrane in an organism or community that the file does not name
Subsystem of NT5038 (franciscozorrilla/melanie_screen_GEMs), a genome-scale metabolic model of an organism or community that the file does not name. It holds 110 reactions and 58 genes.
The model file names no subsystems; reactions are grouped by the subsystem or pathway that their identifiers have in BiGG, VMH, KEGG or MetaCyc, so a group may be only a fragment of its pathway.

1. 1,2 diacylglycerol transport via flipping (periplasm to cytoplasm, n-C12:0)
   1,2-Diacyl-sn-glycerol (didodecanoyl, n-C12:0) [periplasm] => 1,2-Diacyl-sn-glycerol (didodecanoyl, n-C12:0) [cytosol]

2. 1,2 diacylglycerol transport via flipping (periplasm to cytoplasm, n-C14:0)
   1,2-Diacyl-sn-glycerol (ditetradecanoyl, n-C14:0) [periplasm] => 1,2-Diacyl-sn-glycerol (ditetradecanoyl, n-C14:0) [cytosol]

3. 1,2 diacylglycerol transport via flipping (periplasm to cytoplasm, n-C16:1)
   1,2-Diacyl-sn-glycerol (dihexadec-9-enoyl, n-C16:1) [periplasm] => 1,2-Diacyl-sn-glycerol (dihexadec-9-enoyl, n-C16:1) [cytosol]

4. 1,2 diacylglycerol transport via flipping (periplasm to cytoplasm, n-C18:0)
   1,2-Diacyl-sn-glycerol (dioctadecanoyl, n-C18:0) [periplasm] => 1,2-Diacyl-sn-glycerol (dioctadecanoyl, n-C18:0) [cytosol]

5. 1,2 diacylglycerol transport via flipping (periplasm to cytoplasm, n-C18:1)
   1,2-Diacyl-sn-glycerol (dioctadec-11-enoyl, n-C18:1) [periplasm] => 1,2-Diacyl-sn-glycerol (dioctadec-11-enoyl, n-C18:1) [cytosol]

6. 1,4-alpha-D-glucan transport via ABC system (periplasm)
   ATP [cytosol] + H2O [cytosol] + 1,4-alpha-D-glucan [periplasm] => 1,4-alpha-D-glucan [cytosol] + ADP [cytosol] + H+ [cytosol] + Phosphate [cytosol]
   Genes: NZ_LR793266_1_953

7. 2-Acyl-sn-glycero-3-phosphatidate (n-C12:0) transporter via facilitated diffusion (periplasm)
   2-dodecanoyl-sn-glycerol 3-phosphate [periplasm] => 2-dodecanoyl-sn-glycerol 3-phosphate [cytosol]

8. 2-Acyl-sn-glycero-3-phosphatidate (n-C16:1) transporter via facilitated diffusion (periplasm)
   2-hexadec-9-enoyl-sn-glycerol 3-phosphate [periplasm] => 2-hexadec-9-enoyl-sn-glycerol 3-phosphate [cytosol]

9. 2-Acyl-sn-glycero-3-phosphatidate (n-C18:1) transporter via facilitated diffusion (periplasm)
   2-octadec-11-enoyl-sn-glycerol 3-phosphate [periplasm] => 2-octadec-11-enoyl-sn-glycerol 3-phosphate [cytosol]

10. 2-Acyl-sn-glycero-3-phosphoethanolamine (n-C12:0) transporter via facilitated diffusion (periplasm)
   2-Acyl-sn-glycero-3-phosphoethanolamine (n-C12:0) [periplasm] => 2-Acyl-sn-glycero-3-phosphoethanolamine (n-C12:0) [cytosol]

11. 2-Acyl-sn-glycero-3-phosphoethanolamine (n-C14:0) transporter via facilitated diffusion (periplasm)
   2-Acyl-sn-glycero-3-phosphoethanolamine (n-C14:0) [periplasm] => 2-Acyl-sn-glycero-3-phosphoethanolamine (n-C14:0) [cytosol]

12. 2-Acyl-sn-glycero-3-phosphoethanolamine (n-C16:0) transporter via facilitated diffusion (periplasm)
   2-Acyl-sn-glycero-3-phosphoethanolamine (n-C16:0) [periplasm] => 2-Acyl-sn-glycero-3-phosphoethanolamine (n-C16:0) [cytosol]

13. 2-Acyl-sn-glycero-3-phosphoethanolamine (n-C18:0) transporter via facilitated diffusion (periplasm)
   2-Acyl-sn-glycero-3-phosphoethanolamine (n-C18:0) [periplasm] => 2-Acyl-sn-glycero-3-phosphoethanolamine (n-C18:0) [cytosol]

14. 2-Acyl-sn-glycero-3-phosphoethanolamine (n-C18:1) transporter via facilitated diffusion (periplasm)
   2-Acyl-sn-glycero-3-phosphoethanolamine (n-C18:1) [periplasm] => 2-Acyl-sn-glycero-3-phosphoethanolamine (n-C18:1) [cytosol]

15. 2-Acyl-sn-glycero-3-phosphoglycerol (n-C14:0) transporter via facilitated diffusion (periplasm)
   2-Acyl-sn-glycero-3-phosphoglycerol (n-C14:0) [periplasm] => 2-Acyl-sn-glycero-3-phosphoglycerol (n-C14:0) [cytosol]

16. 2-Acyl-sn-glycero-3-phosphoglycerol (n-C16:0) transporter via facilitated diffusion (periplasm)
   2-Acyl-sn-glycero-3-phosphoglycerol (n-C16:0) [periplasm] => 2-Acyl-sn-glycero-3-phosphoglycerol (n-C16:0) [cytosol]

17. 2-Acyl-sn-glycero-3-phosphoglycerol (n-C18:0) transporter via facilitated diffusion (periplasm)
   2-Acyl-sn-glycero-3-phosphoglycerol (n-C18:0) [periplasm] => 2-Acyl-sn-glycero-3-phosphoglycerol (n-C18:0) [cytosol]

18. 3-hydroxypropionate transport via proton symport (periplasm)
   3-Hydroxypropanoate [cytosol] + H+ [cytosol] => 3-Hydroxypropanoate [periplasm] + H+ [periplasm]

19. 4-hydroxybenzoaldehyde transport in via proton symport  (periplasm)
   H+ [periplasm] + 4-Hydroxybenzaldehyde [periplasm] => H+ [cytosol] + 4-Hydroxybenzaldehyde [cytosol]

20. 4 hydroxyphenylacetate transport in via proton symport periplasm
   H+ [periplasm] + 4-Hydroxyphenylacetate [periplasm] => H+ [cytosol] + 4-Hydroxyphenylacetate [cytosol]
   Genes: NZ_LR793266_1_1005

21. Adenine transport via proton symport (reversible) (periplasm)
   Adenine [periplasm] + H+ [periplasm] <=> Adenine [cytosol] + H+ [cytosol]
   Genes: NZ_LR793266_1_258

22. D-alanyl-D-alanine (DalaDala) transport via ABC system (periplasm)
   ATP [cytosol] + H2O [cytosol] + D-Alanyl-D-alanine [periplasm] => ADP [cytosol] + D-Alanyl-D-alanine [cytosol] + H+ [cytosol] + Phosphate [cytosol]
   Genes: NZ_LR793266_1_1329 or NZ_LR793266_1_149 or (NZ_LR793266_1_1329 and NZ_LR793266_1_1330)

23. L-arabinose transport via ABC system (periplasm), EC 3.6.3.17
   ATP [cytosol] + H2O [cytosol] + L-Arabinose [periplasm] => ADP [cytosol] + L-Arabinose [cytosol] + H+ [cytosol] + Phosphate [cytosol]
   Genes: NZ_LR793266_1_686

24. L-arabinose transport via proton symport (periplasm)
   L-Arabinose [periplasm] + H+ [periplasm] <=> L-Arabinose [cytosol] + H+ [cytosol]

25. Arbutin transport via PEP:Pyr PTS (periplasm)
   Phosphoenolpyruvate [cytosol] + Arbutin [periplasm] => Arbutin 6-phosphate [cytosol] + Pyruvate [cytosol]
   Genes: NZ_LR793266_1_1532 or NZ_LR793266_1_422

26. Pyruvate reversible transport via proton symport (periplasm)
   H+ [periplasm] + Pyruvate [periplasm] <=> H+ [cytosol] + Pyruvate [cytosol]

27. L-arginine transport via ABC system (periplasm), EC 3.6.3.21
   ATP [cytosol] + H2O [cytosol] + L-Arginine [periplasm] => ADP [cytosol] + L-Arginine [cytosol] + H+ [cytosol] + Phosphate [cytosol]
   Genes: NZ_LR793266_1_1025 or NZ_LR793266_1_119 or (NZ_LR793266_1_1025 and NZ_LR793266_1_119) or (NZ_LR793266_1_1374 and NZ_LR793266_1_1375)

28. L-aspartate transport via ABC system (periplasm), EC 3.6.3.21
   ATP [cytosol] + H2O [cytosol] + L-Aspartate [periplasm] => ADP [cytosol] + L-Aspartate [cytosol] + H+ [cytosol] + Phosphate [cytosol]
   Genes: NZ_LR793266_1_1026 or NZ_LR793266_1_1375 or (NZ_LR793266_1_1026 and NZ_LR793266_1_804) or (NZ_LR793266_1_1026 and NZ_LR793266_1_807)

29. Benzaldehyde transport in via proton symport (periplasm)
   H+ [periplasm] + Benzaldehyde [periplasm] => H+ [cytosol] + Benzaldehyde [cytosol]

30. Calcium transport via ABC system (periplasm), EC 3.6.3.8
   ATP [cytosol] + H2O [cytosol] + Calcium [periplasm] => ADP [cytosol] + Calcium [cytosol] + H+ [cytosol] + Phosphate [cytosol]
   Genes: NZ_LR793266_1_1479

31. Cellobiose transport via PEPPyr PTS
   Phosphoenolpyruvate [cytosol] + Cellobiose [extracellular space] => Pyruvate [cytosol] + 6pgg c [cytosol]
   Genes: (NZ_LR793266_1_1516 and NZ_LR793266_1_677 and NZ_LR793266_1_678) or (NZ_LR793266_1_1516 and NZ_LR793266_1_1518 and NZ_LR793266_1_1520 and NZ_LR793266_1_677 and NZ_LR793266_1_678)

32. L-Cysteinylglycine (Cys-Gly) transport via ABC system (periplasm)
   ATP [cytosol] + H2O [cytosol] + Cys-Gly [periplasm] => ADP [cytosol] + Cys-Gly [cytosol] + H+ [cytosol] + Phosphate [cytosol]
   Genes: NZ_LR793266_1_1329 or (NZ_LR793266_1_1329 and NZ_LR793266_1_1330)

33. Choline transport via ABC system (periplasm)
   ATP [cytosol] + H2O [cytosol] + Choline [periplasm] => ADP [cytosol] + Choline [cytosol] + H+ [cytosol] + Phosphate [cytosol]
   Genes: NZ_LR793266_1_169 or NZ_LR793266_1_449

34. L-carnitine transport via ABC system (periplasm)
   ATP [cytosol] + H2O [cytosol] + L-Carnitine [periplasm] => ADP [cytosol] + L-Carnitine [cytosol] + H+ [cytosol] + Phosphate [cytosol]
   Genes: NZ_LR793266_1_449

35. L-carnitine outward transport (H+ antiport)
   L-Carnitine [periplasm] + H+ [periplasm] <=> L-Carnitine [cytosol] + H+ [cytosol]

36. Copper transport via ABC system (periplasm), EC 3.6.3.4
   ATP [cytosol] + H2O [cytosol] + Cu2+ [periplasm] => ADP [cytosol] + Cu2+ [cytosol] + H+ [cytosol] + Phosphate [cytosol]
   Genes: NZ_LR793266_1_1102

37. D-arabinose transport via proton antiport (periplasm)
   H+ [periplasm] + D Arabinose [cytosol] => H+ [cytosol] + D Arabinose [periplasm]
   Genes: NZ_LR793266_1_1637

38. Iron (III) transport via ABC system (GTP) (periplasm)
   GTP [cytosol] + H2O [cytosol] + Fe3+ [periplasm] => Fe3+ [cytosol] + GDP [cytosol] + H+ [cytosol] + Phosphate [cytosol]
   Genes: NZ_LR793266_1_526

39. Fructose transport via PEP:Pyr PTS (f6p generating) (periplasm)
   Phosphoenolpyruvate [cytosol] + D-Fructose [periplasm] => D-Fructose 6-phosphate [cytosol] + Pyruvate [cytosol]
   Genes: (NZ_LR793266_1_249 and NZ_LR793266_1_250) or (NZ_LR793266_1_249 and NZ_LR793266_1_250 and NZ_LR793266_1_251)

40. Sn-glycerol-3-phosphoglycerol transport via ABC system (periplasm)
   ATP [cytosol] + H2O [cytosol] + Glycerophosphoglycerol [periplasm] => ADP [cytosol] + Glycerophosphoglycerol [cytosol] + H+ [cytosol] + Phosphate [cytosol]
   Genes: NZ_LR793266_1_823

41. D-galactose transport via ABC system (periplasm), EC 3.6.3.17
   ATP [cytosol] + H2O [cytosol] + D-Galactose [periplasm] => ADP [cytosol] + D-Galactose [cytosol] + H+ [cytosol] + Phosphate [cytosol]
   Genes: NZ_LR793266_1_1055 or NZ_LR793266_1_1056 or NZ_LR793266_1_770 or (NZ_LR793266_1_1055 and NZ_LR793266_1_770)

42. D-glucose transport via PEP:Pyr PTS (periplasm)
   Phosphoenolpyruvate [cytosol] + D-Glucose [periplasm] => D-Glucose 6-phosphate [cytosol] + Pyruvate [cytosol]
   Genes: (NZ_LR793266_1_249 and NZ_LR793266_1_250) or (NZ_LR793266_1_249 and NZ_LR793266_1_250 and NZ_LR793266_1_251)

43. L-glutamine transport via ABC system (periplasm), EC 3.6.3.21
   ATP [cytosol] + H2O [cytosol] + L-Glutamine [periplasm] => ADP [cytosol] + L-Glutamine [cytosol] + H+ [cytosol] + Phosphate [cytosol]
   Genes: NZ_LR793266_1_1026 or NZ_LR793266_1_1375 or NZ_LR793266_1_1647 or (NZ_LR793266_1_1374 and NZ_LR793266_1_1375)

44. L-glutamate transport via ABC system (periplasm), EC 3.6.3.21
   ATP [cytosol] + H2O [cytosol] + L-Glutamate [periplasm] => ADP [cytosol] + L-Glutamate [cytosol] + H+ [cytosol] + Phosphate [cytosol]
   Genes: NZ_LR793266_1_1026 or NZ_LR793266_1_1375 or (NZ_LR793266_1_1026 and NZ_LR793266_1_804) or (NZ_LR793266_1_1026 and NZ_LR793266_1_807)

45. Sn-Glycerol 3-phosphate transport via ABC system (periplasm), EC 3.6.3.20
   ATP [cytosol] + H2O [cytosol] + Glycerol 3-phosphate [periplasm] => ADP [cytosol] + Glycerol 3-phosphate [cytosol] + H+ [cytosol] + Phosphate [cytosol]
   Genes: NZ_LR793266_1_823

46. Glycerol transport via channel (periplasm)
   Glycerol [cytosol] <=> Glycerol [periplasm]
   Genes: none (spontaneous)

47. H2O transport via diffusion (periplasm)
   H2O [periplasm] <=> H2O [cytosol]
   Genes: none (spontaneous)

48. L-histidine transport via ABC system (periplasm), EC 3.6.3.21
   ATP [cytosol] + H2O [cytosol] + L-Histidine [periplasm] => ADP [cytosol] + H+ [cytosol] + L-Histidine [cytosol] + Phosphate [cytosol]
   Genes: NZ_LR793266_1_119 or NZ_LR793266_1_1647 or (NZ_LR793266_1_1374 and NZ_LR793266_1_1375)

49. L-isoleucine transport via ABC system (periplasm)
   ATP [cytosol] + H2O [cytosol] + L-Isoleucine [periplasm] => ADP [cytosol] + H+ [cytosol] + L-Isoleucine [cytosol] + Phosphate [cytosol]
   Genes: NZ_LR793266_1_285 or (NZ_LR793266_1_284 and NZ_LR793266_1_285)

50. L-leucine transport via ABC system (periplasm)
   ATP [cytosol] + H2O [cytosol] + L-Leucine [periplasm] => ADP [cytosol] + H+ [cytosol] + L-Leucine [cytosol] + Phosphate [cytosol]
   Genes: NZ_LR793266_1_1647 or NZ_LR793266_1_285 or (NZ_LR793266_1_284 and NZ_LR793266_1_285)

51. L-lysine transport via ABC system (periplasm), EC 3.6.3.21
   ATP [cytosol] + H2O [cytosol] + L-Lysine [periplasm] => ADP [cytosol] + H+ [cytosol] + L-Lysine [cytosol] + Phosphate [cytosol]
   Genes: NZ_LR793266_1_119 or (NZ_LR793266_1_1025 and NZ_LR793266_1_119) or (NZ_LR793266_1_1374 and NZ_LR793266_1_1375)

52. Maltohexaose transport via ABC system (periplasm)
   ATP [cytosol] + H2O [cytosol] + Maltohexaose [periplasm] => ADP [cytosol] + H+ [cytosol] + Maltohexaose [cytosol] + Phosphate [cytosol]
   Genes: NZ_LR793266_1_953

53. S-methylmethionine permease (periplasm)
   H+ [periplasm] + S-Methyl-L-methionine [periplasm] => H+ [cytosol] + S-Methyl-L-methionine [cytosol]
   Genes: NZ_LR793266_1_492

54. Manganese (Mn+2) transport in via proton symport (periplasm)
   H+ [periplasm] + Mn2+ [periplasm] => H+ [cytosol] + Mn2+ [cytosol]
   Genes: NZ_LR793266_1_449

55. Nitrate transport via ABC system (periplasm), EC 3.6.3.26
   ATP [cytosol] + H2O [cytosol] + Nitrate [periplasm] => ADP [cytosol] + H+ [cytosol] + Nitrate [cytosol] + Phosphate [cytosol]
   Genes: NZ_LR793266_1_169

56. Phosphatidate transport via ABC system (n-C12:0, periplasm)
   ATP [cytosol] + H2O [cytosol] + 1,2-didodecanoyl-sn-glycerol 3-phosphate [cytosol] => ADP [cytosol] + H+ [cytosol] + Phosphate [cytosol] + 1,2-didodecanoyl-sn-glycerol 3-phosphate [periplasm]
   Genes: NZ_LR793266_1_1081 or NZ_LR793266_1_444

57. Phosphatidate transport via ABC system (n-C14:0, periplasm)
   ATP [cytosol] + H2O [cytosol] + 1,2-ditetradecanoyl-sn-glycerol 3-phosphate [cytosol] => ADP [cytosol] + H+ [cytosol] + Phosphate [cytosol] + 1,2-ditetradecanoyl-sn-glycerol 3-phosphate [periplasm]
   Genes: NZ_LR793266_1_1081 or NZ_LR793266_1_444

58. Phosphatidate transport via ABC system (n-C16:0, periplasm)
   ATP [cytosol] + H2O [cytosol] + 1,2-dihexadecanoyl-sn-glycerol 3-phosphate [cytosol] => ADP [cytosol] + H+ [cytosol] + Phosphate [cytosol] + 1,2-dihexadecanoyl-sn-glycerol 3-phosphate [periplasm]
   Genes: NZ_LR793266_1_1081 or NZ_LR793266_1_444

59. Phosphatidate transport via ABC system (n-C16:1, periplasm)
   ATP [cytosol] + H2O [cytosol] + 1,2-dihexadec-9-enoyl-sn-glycerol 3-phosphate [cytosol] => ADP [cytosol] + H+ [cytosol] + Phosphate [cytosol] + 1,2-dihexadec-9-enoyl-sn-glycerol 3-phosphate [periplasm]
   Genes: NZ_LR793266_1_1081 or NZ_LR793266_1_444

60. Phosphatidate transport via ABC system (n-C18:0, periplasm)
   ATP [cytosol] + H2O [cytosol] + 1,2-dioctadecanoyl-sn-glycerol 3-phosphate [cytosol] => ADP [cytosol] + H+ [cytosol] + Phosphate [cytosol] + 1,2-dioctadecanoyl-sn-glycerol 3-phosphate [periplasm]
   Genes: NZ_LR793266_1_1081 or NZ_LR793266_1_444

61. Phosphatidate transport via ABC system (n-C18:1, periplasm)
   ATP [cytosol] + H2O [cytosol] + 1,2-dioctadec-11-enoyl-sn-glycerol 3-phosphate [cytosol] => ADP [cytosol] + H+ [cytosol] + Phosphate [cytosol] + 1,2-dioctadec-11-enoyl-sn-glycerol 3-phosphate [periplasm]
   Genes: NZ_LR793266_1_1081 or NZ_LR793266_1_444

62. Phosphatidylethanolamine transport via ABC system (n-C12:0, periplasm)
   ATP [cytosol] + H2O [cytosol] + Phosphatidylethanolamine (didodecanoyl, n-C12:0) [cytosol] => ADP [cytosol] + H+ [cytosol] + Phosphate [cytosol] + Phosphatidylethanolamine (didodecanoyl, n-C12:0) [periplasm]
   Genes: NZ_LR793266_1_1081 or NZ_LR793266_1_343 or NZ_LR793266_1_444

63. Phosphatidylethanolamine transport via ABC system (n-C14:0, periplasm)
   ATP [cytosol] + H2O [cytosol] + Phosphatidylethanolamine (ditetradecanoyl, n-C14:0) [cytosol] => ADP [cytosol] + H+ [cytosol] + Phosphate [cytosol] + Phosphatidylethanolamine (ditetradecanoyl, n-C14:0) [periplasm]
   Genes: NZ_LR793266_1_1081 or NZ_LR793266_1_444

64. Phosphatidylethanolamine transport via ABC system (n-C16:0, periplasm)
   ATP [cytosol] + H2O [cytosol] + Phosphatidylethanolamine (dihexadecanoyl, n-C16:0) [cytosol] => ADP [cytosol] + H+ [cytosol] + Phosphate [cytosol] + Phosphatidylethanolamine (dihexadecanoyl, n-C16:0) [periplasm]
   Genes: NZ_LR793266_1_1081 or NZ_LR793266_1_343 or NZ_LR793266_1_444

65. Phosphatidylethanolamine transport via ABC system (n-C18:0, periplasm)
   ATP [cytosol] + H2O [cytosol] + Phosphatidylethanolamine (dioctadecanoyl, n-C18:0) [cytosol] => ADP [cytosol] + H+ [cytosol] + Phosphate [cytosol] + Phosphatidylethanolamine (dioctadecanoyl, n-C18:0) [periplasm]
   Genes: NZ_LR793266_1_1081 or NZ_LR793266_1_343 or NZ_LR793266_1_444

66. Phosphatidylethanolamine transport via ABC system (n-C18:1, periplasm)
   ATP [cytosol] + H2O [cytosol] + Phosphatidylethanolamine (dioctadec-11-enoyl, n-C18:1) [cytosol] => ADP [cytosol] + H+ [cytosol] + Phosphate [cytosol] + Phosphatidylethanolamine (dioctadec-11-enoyl, n-C18:1) [periplasm]
   Genes: NZ_LR793266_1_1081 or NZ_LR793266_1_343 or NZ_LR793266_1_444

67. Phosphatidylglycerol transport via ABC system (n-C12:0, periplasm)
   ATP [cytosol] + H2O [cytosol] + Phosphatidylglycerol (didodecanoyl, n-C12:0) [cytosol] => ADP [cytosol] + H+ [cytosol] + Phosphate [cytosol] + Phosphatidylglycerol (didodecanoyl, n-C12:0) [periplasm]
   Genes: NZ_LR793266_1_1081 or NZ_LR793266_1_444

68. Phosphatidylglycerol transport via ABC system (n-C14:0, periplasm)
   ATP [cytosol] + H2O [cytosol] + Phosphatidylglycerol (ditetradecanoyl, n-C14:0) [cytosol] => ADP [cytosol] + H+ [cytosol] + Phosphate [cytosol] + Phosphatidylglycerol (ditetradecanoyl, n-C14:0) [periplasm]
   Genes: NZ_LR793266_1_1081 or NZ_LR793266_1_444

69. Phosphatidylglycerol transport via ABC system (n-C16:0, periplasm)
   ATP [cytosol] + H2O [cytosol] + Phosphatidylglycerol (dihexadecanoyl, n-C16:0) [cytosol] => ADP [cytosol] + H+ [cytosol] + Phosphate [cytosol] + Phosphatidylglycerol (dihexadecanoyl, n-C16:0) [periplasm]
   Genes: NZ_LR793266_1_1081 or NZ_LR793266_1_444

70. Phosphatidylglycerol transport via ABC system (n-C16:1, periplasm)
   ATP [cytosol] + H2O [cytosol] + Phosphatidylglycerol (dihexadec-9-enoyl, n-C16:1) [cytosol] => ADP [cytosol] + H+ [cytosol] + Phosphate [cytosol] + Phosphatidylglycerol (dihexadec-9-enoyl, n-C16:1) [periplasm]
   Genes: NZ_LR793266_1_1081 or NZ_LR793266_1_444

71. Phosphatidylglycerol transport via ABC system (n-C18:0, periplasm)
   ATP [cytosol] + H2O [cytosol] + Phosphatidylglycerol (dioctadecanoyl, n-C18:0) [cytosol] => ADP [cytosol] + H+ [cytosol] + Phosphate [cytosol] + Phosphatidylglycerol (dioctadecanoyl, n-C18:0) [periplasm]
   Genes: NZ_LR793266_1_1081 or NZ_LR793266_1_444

72. Phosphatidylglycerol transport via ABC system (n-C18:1, periplasm)
   ATP [cytosol] + H2O [cytosol] + Phosphatidylglycerol (dioctadec-11-enoyl, n-C18:1) [cytosol] => ADP [cytosol] + H+ [cytosol] + Phosphate [cytosol] + Phosphatidylglycerol (dioctadec-11-enoyl, n-C18:1) [periplasm]
   Genes: NZ_LR793266_1_1081 or NZ_LR793266_1_444

73. Phosphatidylglycerophosphate transport via ABC system (n-C12:0, periplasm)
   ATP [cytosol] + H2O [cytosol] + Phosphatidylglycerophosphate (didodecanoyl, n-C12:0) [cytosol] => ADP [cytosol] + H+ [cytosol] + Phosphate [cytosol] + Phosphatidylglycerophosphate (didodecanoyl, n-C12:0) [periplasm]
   Genes: NZ_LR793266_1_1081 or NZ_LR793266_1_343 or NZ_LR793266_1_444

74. Phosphatidylglycerophosphate transport via ABC system (n-C14:0, periplasm)
   ATP [cytosol] + H2O [cytosol] + Phosphatidylglycerophosphate (ditetradecanoyl, n-C14:0) [cytosol] => ADP [cytosol] + H+ [cytosol] + Phosphate [cytosol] + Phosphatidylglycerophosphate (ditetradecanoyl, n-C14:0) [periplasm]
   Genes: NZ_LR793266_1_1081 or NZ_LR793266_1_444

75. Phosphatidylglycerophosphate transport via ABC system (n-C16:0, periplasm)
   ATP [cytosol] + H2O [cytosol] + Phosphatidylglycerophosphate (dihexadecanoyl, n-C16:0) [cytosol] => ADP [cytosol] + H+ [cytosol] + Phosphate [cytosol] + Phosphatidylglycerophosphate (dihexadecanoyl, n-C16:0) [periplasm]
   Genes: NZ_LR793266_1_1081 or NZ_LR793266_1_343 or NZ_LR793266_1_444

76. Phosphatidylglycerophosphate transport via ABC system (n-C16:1, periplasm)
   ATP [cytosol] + H2O [cytosol] + Phosphatidylglycerophosphate (dihexadec-9-enoyl, n-C16:1) [cytosol] => ADP [cytosol] + H+ [cytosol] + Phosphate [cytosol] + Phosphatidylglycerophosphate (dihexadec-9-enoyl, n-C16:1) [periplasm]
   Genes: NZ_LR793266_1_1081 or NZ_LR793266_1_343 or NZ_LR793266_1_444

77. Phosphatidylglycerophosphate transport via ABC system (n-C18:0, periplasm)
   ATP [cytosol] + H2O [cytosol] + Phosphatidylglycerophosphate (dioctadecanoyl, n-C18:0) [cytosol] => ADP [cytosol] + H+ [cytosol] + Phosphate [cytosol] + Phosphatidylglycerophosphate (dioctadecanoyl, n-C18:0) [periplasm]
   Genes: NZ_LR793266_1_1081 or NZ_LR793266_1_343 or NZ_LR793266_1_444

78. Phosphatidylglycerophosphate transport via ABC system (n-C18:1, periplasm)
   ATP [cytosol] + H2O [cytosol] + Phosphatidylglycerophosphate (dioctadec-11-enoyl, n-C18:1) [cytosol] => ADP [cytosol] + H+ [cytosol] + Phosphate [cytosol] + Phosphatidylglycerophosphate (dioctadec-11-enoyl, n-C18:1) [periplasm]
   Genes: NZ_LR793266_1_1081 or NZ_LR793266_1_343 or NZ_LR793266_1_444

79. Protoheme transport via ABC system (periplasm), EC 3.6.3.41
   ATP [cytosol] + H2O [cytosol] + Protoheme [cytosol] => ADP [cytosol] + H+ [cytosol] + Phosphate [cytosol] + Protoheme [periplasm]
   Genes: NZ_LR793266_1_1697

80. L-proline transport via ABC system (periplasm)
   ATP [cytosol] + H2O [cytosol] + L-Proline [periplasm] => ADP [cytosol] + H+ [cytosol] + Phosphate [cytosol] + L-Proline [cytosol]
   Genes: NZ_LR793266_1_1647 or NZ_LR793266_1_449

81. L-proline reversible transport via proton symport (periplasm)
   H+ [periplasm] + L-Proline [periplasm] <=> H+ [cytosol] + L-Proline [cytosol]

82. Putrescine transport via ABC system (periplasm), EC 3.6.3.31
   ATP [cytosol] + H2O [cytosol] + Putrescine [periplasm] => ADP [cytosol] + H+ [cytosol] + Phosphate [cytosol] + Putrescine [cytosol]
   Genes: NZ_LR793266_1_1160 or NZ_LR793266_1_169 or NZ_LR793266_1_771

83. Putrescine/ornithine antiporter (periplasm)
   Ornithine [cytosol] + Putrescine [periplasm] <=> Putrescine [cytosol] + Ornithine [periplasm]

84. Ornithine transport via ABC system (periplasm), EC 3.6.3.21
   ATP [cytosol] + H2O [cytosol] + Ornithine [periplasm] => ADP [cytosol] + H+ [cytosol] + Ornithine [cytosol] + Phosphate [cytosol]
   Genes: NZ_LR793266_1_119 or (NZ_LR793266_1_1025 and NZ_LR793266_1_119)

85. D-ribose transport via ABC system (periplasm), EC 3.6.3.17
   ATP [cytosol] + H2O [cytosol] + D-Ribose [periplasm] => ADP [cytosol] + H+ [cytosol] + Phosphate [cytosol] + D-Ribose [cytosol]
   Genes: NZ_LR793266_1_1055 or NZ_LR793266_1_1056 or NZ_LR793266_1_1217 or NZ_LR793266_1_148 or NZ_LR793266_1_1647 or NZ_LR793266_1_770 or (NZ_LR793266_1_1055 and NZ_LR793266_1_770)

86. Salicin transport via PEPPyr  periplasm
   Phosphoenolpyruvate [cytosol] + Salicin [periplasm] => Pyruvate [cytosol] + Salicin 6-phosphate [cytosol]
   Genes: NZ_LR793266_1_1196 and NZ_LR793266_1_1520

87. L-serine reversible transport via proton symport (periplasm)
   H+ [periplasm] + L-Serine [periplasm] <=> H+ [cytosol] + L-Serine [cytosol]

88. L-serine via sodium symport (periplasm)
   Sodium [periplasm] + L-Serine [periplasm] => Sodium [cytosol] + L-Serine [cytosol]
   Genes: NZ_LR793266_1_235

89. Sulfite transport via ABC system (periplasm)
   ATP [cytosol] + H2O [cytosol] + Sulfite [periplasm] => ADP [cytosol] + H+ [cytosol] + Phosphate [cytosol] + Sulfite [cytosol]
   Genes: NZ_LR793266_1_169

90. Spermidine transport via ABC system (periplasm), EC 3.6.3.31
   ATP [cytosol] + H2O [cytosol] + Spermidine [periplasm] => ADP [cytosol] + H+ [cytosol] + Phosphate [cytosol] + Spermidine [cytosol]
   Genes: NZ_LR793266_1_771

91. Sucrose transport via PEP:Pyr  (periplasm)
   Phosphoenolpyruvate [cytosol] + Sucrose [periplasm] => Pyruvate [cytosol] + Sucrose 6-phosphate [cytosol]
   Genes: NZ_LR793266_1_1635

92. L-threonine transport via ABC system (periplasm)
   ATP [cytosol] + H2O [cytosol] + L-Threonine [periplasm] => ADP [cytosol] + H+ [cytosol] + Phosphate [cytosol] + L-Threonine [cytosol]
   Genes: NZ_LR793266_1_285 or (NZ_LR793266_1_284 and NZ_LR793266_1_285)

93. L-threonine reversible transport via proton symport (periplasm)
   H+ [periplasm] + L-Threonine [periplasm] <=> H+ [cytosol] + L-Threonine [cytosol]

94. L-threonine  via sodium symport (periplasm)
   Sodium [periplasm] + L-Threonine [periplasm] => Sodium [cytosol] + L-Threonine [cytosol]
   Genes: NZ_LR793266_1_235

95. L-valine transport via ABC system (periplasm)
   ATP [cytosol] + H2O [cytosol] + L-Valine [periplasm] => ADP [cytosol] + H+ [cytosol] + Phosphate [cytosol] + L-Valine [cytosol]
   Genes: NZ_LR793266_1_285 or (NZ_LR793266_1_284 and NZ_LR793266_1_285)

96. Cadmium (Cd+2) transport out via proton antiport (periplasm)
   Cadmium [cytosol] + H+ [periplasm] + Potassium [periplasm] => H+ [cytosol] + Potassium [cytosol] + Cadmium [periplasm]
   Genes: NZ_LR793266_1_438 or NZ_LR793266_1_878 or (NZ_LR793266_1_438 and NZ_LR793266_1_878)

97. Ammonium transport out via K+ antiport (periplasm)
   Potassium [cytosol] + Ammonium [periplasm] => Ammonium [cytosol] + Potassium [periplasm]
   Genes: NZ_LR793266_1_408

98. Cobalt transport out via proton antiporter (periplasm)
   Co2+ [cytosol] + H+ [periplasm] + Potassium [periplasm] => H+ [cytosol] + Potassium [cytosol] + Co2+ [periplasm]
   Genes: NZ_LR793266_1_438 or NZ_LR793266_1_878 or (NZ_LR793266_1_438 and NZ_LR793266_1_878)

99. Iron(II) transport out via antiport (periplasm)
   Fe2+ [cytosol] + H+ [periplasm] + Potassium [periplasm] => H+ [cytosol] + Potassium [cytosol] + Fe2+ [periplasm]
   Genes: NZ_LR793266_1_438 or NZ_LR793266_1_878 or (NZ_LR793266_1_438 and NZ_LR793266_1_878)

100. Iron (II) transport via ABC system (GTP) (periplasm)
   GTP [cytosol] + H2O [cytosol] + Fe2+ [periplasm] => Fe2+ [cytosol] + GDP [cytosol] + H+ [cytosol] + Phosphate [cytosol]
   Genes: NZ_LR793266_1_526

101. Nickel transport out via antiport (periplasm)
   Nickel [cytosol] + H+ [periplasm] + Potassium [periplasm] => H+ [cytosol] + Potassium [cytosol] + Nickel [periplasm]
   Genes: NZ_LR793266_1_438 or NZ_LR793266_1_878 or (NZ_LR793266_1_438 and NZ_LR793266_1_878)

102. Zinc transport out via antiport (periplasm)
   Zinc [cytosol] + H+ [periplasm] + Potassium [periplasm] => H+ [cytosol] + Potassium [cytosol] + Zinc [periplasm]
   Genes: NZ_LR793266_1_438 or NZ_LR793266_1_878 or (NZ_LR793266_1_438 and NZ_LR793266_1_878)

103. Chromate transport via ABC system (periplasm)
   ATP [cytosol] + H2O [cytosol] + Chromate [periplasm] => ADP [cytosol] + H+ [cytosol] + Phosphate [cytosol] + Chromate [cytosol]
   Genes: NZ_LR793266_1_169

104. Chromate transport out via proton antiport (cytoplasm to periplasm)
   H+ [periplasm] + Chromate [cytosol] => H+ [cytosol] + Chromate [periplasm]

105. L-cysteine export via ABC system (cytoplasm to periplasm), EC 3.6.3.21
   ATP [cytosol] + L-Cysteine [cytosol] + H2O [cytosol] => ADP [cytosol] + H+ [cytosol] + Phosphate [cytosol] + L-Cysteine [periplasm]
   Genes: NZ_LR793266_1_1612

106. L-cysteine uptake via ABC system (periplasm), EC 3.6.3.21
   ATP [cytosol] + H2O [cytosol] + L-Cysteine [periplasm] => ADP [cytosol] + L-Cysteine [cytosol] + H+ [cytosol] + Phosphate [cytosol]
   Genes: NZ_LR793266_1_1554 and NZ_LR793266_1_931

107. Glutathione export via ABC system (cytoplasm to periplasm)
   ATP [cytosol] + Reduced glutathione [cytosol] + H2O [cytosol] => ADP [cytosol] + H+ [cytosol] + Phosphate [cytosol] + Reduced glutathione [periplasm]
   Genes: NZ_LR793266_1_1581 or NZ_LR793266_1_1612

108. Reduced glutathione via ABC system (periplasm)
   ATP [cytosol] + H2O [cytosol] + Reduced glutathione [periplasm] => ADP [cytosol] + Reduced glutathione [cytosol] + H+ [cytosol] + Phosphate [cytosol]
   Genes: NZ_LR793266_1_1329 or (NZ_LR793266_1_1326 and NZ_LR793266_1_1329)

109. Melibiose transport in via symport (periplasm)
   H+ [periplasm] + Melibiose [periplasm] => H+ [cytosol] + Melibiose [cytosol]
   Genes: NZ_LR793266_1_1212

110. Melibiose transport in via antiport (periplasm)
   Melibiose [cytosol] + H+ [periplasm] => H+ [cytosol] + Melibiose [periplasm]